One subsystem of filtered-Reactions.tbl (DriesClose/Validation-PaRMMoSaHN), a genome-scale metabolic model of an organism or community that the file does not name: 6 reactions and 3 genes.

- NAD + Glycolate -> H+ + Glyoxalate + NADH in the cytosol. Glycolate:NAD+ oxidoreductase (EC 1.1.1.29), encoded by BPNJPA_10675. KEGG R00717; MetaNetX MNXR100331.
- NAD + Glycerate <-> H+ + NADH + Hydroxypyruvate in the cytosol. D-Glycerate:NAD+ 2-oxidoreductase (EC 1.1.1.29), encoded by BPNJPA_10675. KEGG R01388; MetaNetX MNXR100325.
- ATP + Glycerate -> H+ + ADP + 3-Phosphoglycerate in the cytosol. ATP:(R)-glycerate 3-phosphotransferase (EC 2.7.1.31), encoded by BPNJPA_07900. KEGG R01514; MetaNetX MNXR100328.
- ATP + Glycerate -> H+ + ADP + 2-Phospho-D-glycerate in the cytosol. ATP:(R)-glycerate 2-phosphotransferase (EC 2.7.1.31), encoded by BPNJPA_07900. KEGG R08572; MetaNetX MNXR100329.
- H2O + Glycine + 5-10-Methylenetetrahydrofolate <-> L-Serine + Tetrahydrofolate in the cytosol. 5,10-Methylenetetrahydrofolate:glycine hydroxymethyltransferase (EC 2.1.2.1), encoded by BPNJPA_09580. KEGG R00945; MetaNetX MNXR100142.
- L-Serine + H4MPT -> H2O + Glycine + 5,10-Methylenetetrahydromethanopterin in the cytosol. 5,10-methylenetetrahydromethanopterin:glycine hydroxymethyltransferase (EC 2.1.2.1), encoded by BPNJPA_09580. Closed in the default model.

Subsystem: photorespiration